One subsystem of HepG2_ecModel_protConstrained (SysBioChalmers/EnzymeConstrained_humanModels), a genome-scale metabolic model of an organism or community that the file does not name: 15144 reactions and 1271 genes (part 43 of 68).
The model file names no subsystems; reactions are grouped by the subsystem or pathway that their identifiers have in BiGG, VMH, KEGG or MetaCyc, so a group may be only a fragment of its pathway.

reaction | equation | compartment | EC | gene rule | PMID
(reversible) (No1) | 6.40937e-05 prot_Q16698 [extracellular] + pmet_HMR_3471_REV [peroxisome] → (2E,4Z,7Z,10Z)-hexadecatetraenoyl-CoA [peroxisome] + H+ [peroxisome] + NADPH [peroxisome] | several | - | - | -
(reversible) (No2) | 6.40937e-05 prot_Q9NUI1 [extracellular] + pmet_HMR_3471_REV [peroxisome] → (2E,4Z,7Z,10Z)-hexadecatetraenoyl-CoA [peroxisome] + H+ [peroxisome] + NADPH [peroxisome] | several | - | - | -
(reversible) (No1) | 1.55183e-06 prot_Q9BTZ2 [extracellular] + pmet_HMR_0973_REV [cytosol] → 5(S)-HETE [cytosol] + NADP+ [cytosol] | several | - | - | -
(reversible) (No2) | 1.55183e-06 prot_P16152 [extracellular] + pmet_HMR_0973_REV [cytosol] → 5(S)-HETE [cytosol] + NADP+ [cytosol] | several | - | - | -
(reversible) (No1) | 1.55183e-06 prot_Q9BTZ2 [extracellular] + pmet_HMR_0980_REV [cytosol] → 5,12-DiHETE [cytosol] + NADP+ [cytosol] | several | - | - | -
(reversible) (No2) | 1.55183e-06 prot_P16152 [extracellular] + pmet_HMR_0980_REV [cytosol] → 5,12-DiHETE [cytosol] + NADP+ [cytosol] | several | - | - | -
(reversible) (No3) | 5.31632e-06 prot_P11511 [extracellular] + pmet_HMR_0991_REV [cytosol] → 15(S)-HPETE [cytosol] | several | - | - | -
(reversible) (No4) | 2.26943e-06 prot_P04798 [extracellular] + pmet_HMR_0991_REV [cytosol] → 15(S)-HPETE [cytosol] | several | - | - | -
(reversible) (No7) | 6.56685e-06 prot_Q9HBI6 [extracellular] + pmet_HMR_0991_REV [cytosol] → 15(S)-HPETE [cytosol] | several | - | - | -
(reversible) (No8) | 2.26943e-06 prot_Q9HCS2 [extracellular] + pmet_HMR_0991_REV [cytosol] → 15(S)-HPETE [cytosol] | several | - | - | -
(reversible) (No3) | 5.31632e-06 prot_P11511 [extracellular] + pmet_HMR_0992_REV [cytosol] → 11,12,15-THETA [cytosol] | several | - | - | -
(reversible) (No4) | 2.26943e-06 prot_P04798 [extracellular] + pmet_HMR_0992_REV [cytosol] → 11,12,15-THETA [cytosol] | several | - | - | -
(reversible) (No7) | 6.56685e-06 prot_Q9HBI6 [extracellular] + pmet_HMR_0992_REV [cytosol] → 11,12,15-THETA [cytosol] | several | - | - | -
(reversible) (No8) | 2.26943e-06 prot_Q9HCS2 [extracellular] + pmet_HMR_0992_REV [cytosol] → 11,12,15-THETA [cytosol] | several | - | - | -
(reversible) (No3) | 5.31632e-06 prot_P11511 [extracellular] + pmet_HMR_0993_REV [cytosol] → 11h-14,15-EETA [cytosol] | several | - | - | -
(reversible) (No4) | 2.26943e-06 prot_P04798 [extracellular] + pmet_HMR_0993_REV [cytosol] → 11h-14,15-EETA [cytosol] | several | - | - | -
(reversible) (No7) | 6.56685e-06 prot_Q9HBI6 [extracellular] + pmet_HMR_0993_REV [cytosol] → 11h-14,15-EETA [cytosol] | several | - | - | -
(reversible) (No8) | 2.26943e-06 prot_Q9HCS2 [extracellular] + pmet_HMR_0993_REV [cytosol] → 11h-14,15-EETA [cytosol] | several | - | - | -
(reversible) (No3) | 5.31632e-06 prot_P11511 [extracellular] + pmet_HMR_0994_REV [cytosol] → 11,14,15-THETA [cytosol] | several | - | - | -
(reversible) (No4) | 2.26943e-06 prot_P04798 [extracellular] + pmet_HMR_0994_REV [cytosol] → 11,14,15-THETA [cytosol] | several | - | - | -
(reversible) (No7) | 6.56685e-06 prot_Q9HBI6 [extracellular] + pmet_HMR_0994_REV [cytosol] → 11,14,15-THETA [cytosol] | several | - | - | -
(reversible) (No8) | 2.26943e-06 prot_Q9HCS2 [extracellular] + pmet_HMR_0994_REV [cytosol] → 11,14,15-THETA [cytosol] | several | - | - | -
(reversible) (No1) | 5.55556e-05 prot_P34913 [extracellular] + pmet_HMR_1002_REV [cytosol] → (5S,6S)-epoxy-(15R)-hydroxy-ETE [cytosol] + H2O [cytosol] | several | - | - | -
(reversible) (No2) | 0.000207452 prot_P07099 [extracellular] + pmet_HMR_1002_REV [cytosol] → (5S,6S)-epoxy-(15R)-hydroxy-ETE [cytosol] + H2O [cytosol] | several | - | - | -
(reversible) (No1) | 5.55556e-05 prot_P34913 [extracellular] + pmet_HMR_1003_REV [peroxisome] → (5S,6S)-epoxy-(15R)-hydroxy-ETE [peroxisome] + H2O [peroxisome] | several | - | - | -
(reversible) (No2) | 0.000207452 prot_P07099 [extracellular] + pmet_HMR_1003_REV [peroxisome] → (5S,6S)-epoxy-(15R)-hydroxy-ETE [peroxisome] + H2O [peroxisome] | several | - | - | -
(reversible) (No1) | 5.55556e-05 prot_P34913 [extracellular] + pmet_HMR_1004_REV [endoplasmic reticulum] → (5S,6S)-epoxy-(15R)-hydroxy-ETE [endoplasmic reticulum] + H2O [endoplasmic reticulum] | several | - | - | -
(reversible) (No2) | 0.000207452 prot_P07099 [extracellular] + pmet_HMR_1004_REV [endoplasmic reticulum] → (5S,6S)-epoxy-(15R)-hydroxy-ETE [endoplasmic reticulum] + H2O [endoplasmic reticulum] | several | - | - | -
(reversible) (No1) | 5.55556e-05 prot_P34913 [extracellular] + pmet_HMR_1006_REV [cytosol] → (5S,6S)-epoxy-(15R)-hydroxy-ETE [cytosol] + H2O [cytosol] | several | - | - | -
(reversible) (No2) | 0.000207452 prot_P07099 [extracellular] + pmet_HMR_1006_REV [cytosol] → (5S,6S)-epoxy-(15R)-hydroxy-ETE [cytosol] + H2O [cytosol] | several | - | - | -
(reversible) (No1) | 5.55556e-05 prot_P34913 [extracellular] + pmet_HMR_1007_REV [peroxisome] → (5S,6S)-epoxy-(15R)-hydroxy-ETE [peroxisome] + H2O [peroxisome] | several | - | - | -
(reversible) (No2) | 0.000207452 prot_P07099 [extracellular] + pmet_HMR_1007_REV [peroxisome] → (5S,6S)-epoxy-(15R)-hydroxy-ETE [peroxisome] + H2O [peroxisome] | several | - | - | -
(reversible) (No1) | 5.55556e-05 prot_P34913 [extracellular] + pmet_HMR_1008_REV [endoplasmic reticulum] → (5S,6S)-epoxy-(15R)-hydroxy-ETE [endoplasmic reticulum] + H2O [endoplasmic reticulum] | several | - | - | -
(reversible) (No2) | 0.000207452 prot_P07099 [extracellular] + pmet_HMR_1008_REV [endoplasmic reticulum] → (5S,6S)-epoxy-(15R)-hydroxy-ETE [endoplasmic reticulum] + H2O [endoplasmic reticulum] | several | - | - | -
(reversible) (No1) | 5.55556e-05 prot_P34913 [extracellular] + pmet_HMR_1020_REV [cytosol] → 5,6-epoxytetraene [cytosol] + H2O [cytosol] | several | - | - | -
(reversible) (No2) | 0.000207452 prot_P07099 [extracellular] + pmet_HMR_1020_REV [cytosol] → 5,6-epoxytetraene [cytosol] + H2O [cytosol] | several | - | - | -
(reversible) (No1) | 5.55556e-05 prot_P34913 [extracellular] + pmet_HMR_1021_REV [nucleus] → 5,6-epoxytetraene [nucleus] + H2O [nucleus] | several | - | - | -
(reversible) (No2) | 0.000207452 prot_P07099 [extracellular] + pmet_HMR_1021_REV [nucleus] → 5,6-epoxytetraene [nucleus] + H2O [nucleus] | several | - | - | -
(reversible) (No1) | 5.55556e-05 prot_P34913 [extracellular] + pmet_HMR_1022_REV [endoplasmic reticulum] → 5,6-epoxytetraene [endoplasmic reticulum] + H2O [endoplasmic reticulum] | several | - | - | -
(reversible) (No2) | 0.000207452 prot_P07099 [extracellular] + pmet_HMR_1022_REV [endoplasmic reticulum] → 5,6-epoxytetraene [endoplasmic reticulum] + H2O [endoplasmic reticulum] | several | - | - | -
(reversible) (No1) | 5.55556e-05 prot_P34913 [extracellular] + pmet_HMR_1023_REV [peroxisome] → 5,6-epoxytetraene [peroxisome] + H2O [peroxisome] | several | - | - | -
(reversible) (No2) | 0.000207452 prot_P07099 [extracellular] + pmet_HMR_1023_REV [peroxisome] → 5,6-epoxytetraene [peroxisome] + H2O [peroxisome] | several | - | - | -
(reversible) (No1) | 5.55556e-05 prot_P34913 [extracellular] + pmet_HMR_1025_REV [cytosol] → 5,6-epoxytetraene [cytosol] + H2O [cytosol] | several | - | - | -
(reversible) (No2) | 0.000207452 prot_P07099 [extracellular] + pmet_HMR_1025_REV [cytosol] → 5,6-epoxytetraene [cytosol] + H2O [cytosol] | several | - | - | -
(reversible) (No1) | 5.55556e-05 prot_P34913 [extracellular] + pmet_HMR_1026_REV [nucleus] → 5,6-epoxytetraene [nucleus] + H2O [nucleus] | several | - | - | -
(reversible) (No2) | 0.000207452 prot_P07099 [extracellular] + pmet_HMR_1026_REV [nucleus] → 5,6-epoxytetraene [nucleus] + H2O [nucleus] | several | - | - | -
(reversible) (No1) | 5.55556e-05 prot_P34913 [extracellular] + pmet_HMR_1027_REV [endoplasmic reticulum] → 5,6-epoxytetraene [endoplasmic reticulum] + H2O [endoplasmic reticulum] | several | - | - | -
(reversible) (No2) | 0.000207452 prot_P07099 [extracellular] + pmet_HMR_1027_REV [endoplasmic reticulum] → 5,6-epoxytetraene [endoplasmic reticulum] + H2O [endoplasmic reticulum] | several | - | - | -
(reversible) (No1) | 5.55556e-05 prot_P34913 [extracellular] + pmet_HMR_1028_REV [peroxisome] → 5,6-epoxytetraene [peroxisome] + H2O [peroxisome] | several | - | - | -
(reversible) (No2) | 0.000207452 prot_P07099 [extracellular] + pmet_HMR_1028_REV [peroxisome] → 5,6-epoxytetraene [peroxisome] + H2O [peroxisome] | several | - | - | -
(reversible) (No2) | 1.32749e-08 prot_P30041 [extracellular] + pmet_HMR_1043_REV [cytosol] → 12(S)-HPETE [cytosol] | several | - | - | -
(reversible) (No4) | 3.0525e-06 prot_P36969 [extracellular] + pmet_HMR_1043_REV [cytosol] → 12(S)-HPETE [cytosol] | several | - | - | -
(reversible) (No5) | 4.14594e-07 prot_P18283 [extracellular] + pmet_HMR_1043_REV [cytosol] → 12(S)-HPETE [cytosol] | several | - | - | -
(reversible) (No2) | 1.32749e-08 prot_P30041 [extracellular] + pmet_HMR_1048_REV [peroxisome] → 12(S)-HPETE [peroxisome] | several | - | - | -
(reversible) (No4) | 3.0525e-06 prot_P36969 [extracellular] + pmet_HMR_1048_REV [peroxisome] → 12(S)-HPETE [peroxisome] | several | - | - | -
(reversible) (No5) | 4.14594e-07 prot_P18283 [extracellular] + pmet_HMR_1048_REV [peroxisome] → 12(S)-HPETE [peroxisome] | several | - | - | -
(reversible) (No2) | 1.32749e-08 prot_P30041 [extracellular] + pmet_HMR_1049_REV [endoplasmic reticulum] → 12(S)-HPETE [endoplasmic reticulum] | several | - | - | -
(reversible) (No4) | 3.0525e-06 prot_P36969 [extracellular] + pmet_HMR_1049_REV [endoplasmic reticulum] → 12(S)-HPETE [endoplasmic reticulum] | several | - | - | -
(reversible) (No5) | 4.14594e-07 prot_P18283 [extracellular] + pmet_HMR_1049_REV [endoplasmic reticulum] → 12(S)-HPETE [endoplasmic reticulum] | several | - | - | -
(reversible) (No1) | 2.89352e-08 prot_P10620 [extracellular] + pmet_HMR_1050_REV [cytosol] → GSH [cytosol] + hepoxilin A3 [cytosol] | several | - | - | -
(reversible) (No3) | 2.89352e-08 prot_Q99735 [extracellular] + pmet_HMR_1050_REV [cytosol] → GSH [cytosol] + hepoxilin A3 [cytosol] | several | - | - | -
(reversible) (No4) | 2.89352e-08 prot_O43708 [extracellular] + pmet_HMR_1050_REV [cytosol] → GSH [cytosol] + hepoxilin A3 [cytosol] | several | - | - | -
(reversible) (No5) | 2.89352e-08 prot_P09488 [extracellular] + pmet_HMR_1050_REV [cytosol] → GSH [cytosol] + hepoxilin A3 [cytosol] | several | - | - | -
(reversible) (No6) | 2.89352e-08 prot_P21266 [extracellular] + pmet_HMR_1050_REV [cytosol] → GSH [cytosol] + hepoxilin A3 [cytosol] | several | - | - | -
(reversible) (No8) | 2.89352e-08 prot_P78417 [extracellular] + pmet_HMR_1050_REV [cytosol] → GSH [cytosol] + hepoxilin A3 [cytosol] | several | - | - | -
(reversible) (No9) | 2.89352e-08 prot_Q03013 [extracellular] + pmet_HMR_1050_REV [cytosol] → GSH [cytosol] + hepoxilin A3 [cytosol] | several | - | - | -
(reversible) (No10) | 2.89352e-08 prot_O15217 [extracellular] + pmet_HMR_1050_REV [cytosol] → GSH [cytosol] + hepoxilin A3 [cytosol] | several | - | - | -
(reversible) (No11) | 2.89352e-08 prot_Q9Y2Q3 [extracellular] + pmet_HMR_1050_REV [cytosol] → GSH [cytosol] + hepoxilin A3 [cytosol] | several | - | - | -
(reversible) (No12) | 2.89352e-08 prot_P28161 [extracellular] + pmet_HMR_1050_REV [cytosol] → GSH [cytosol] + hepoxilin A3 [cytosol] | several | - | - | -
(reversible) (No13) | 2.89352e-08 prot_P08263 [extracellular] + pmet_HMR_1050_REV [cytosol] → GSH [cytosol] + hepoxilin A3 [cytosol] | several | - | - | -
(reversible) (No1) | 2.89352e-08 prot_P10620 [extracellular] + pmet_HMR_1054_REV [peroxisome] → GSH [peroxisome] + hepoxilin A3 [peroxisome] | several | - | - | -
(reversible) (No3) | 2.89352e-08 prot_Q99735 [extracellular] + pmet_HMR_1054_REV [peroxisome] → GSH [peroxisome] + hepoxilin A3 [peroxisome] | several | - | - | -
(reversible) (No4) | 2.89352e-08 prot_O43708 [extracellular] + pmet_HMR_1054_REV [peroxisome] → GSH [peroxisome] + hepoxilin A3 [peroxisome] | several | - | - | -
(reversible) (No5) | 2.89352e-08 prot_P09488 [extracellular] + pmet_HMR_1054_REV [peroxisome] → GSH [peroxisome] + hepoxilin A3 [peroxisome] | several | - | - | -
(reversible) (No6) | 2.89352e-08 prot_P21266 [extracellular] + pmet_HMR_1054_REV [peroxisome] → GSH [peroxisome] + hepoxilin A3 [peroxisome] | several | - | - | -
(reversible) (No8) | 2.89352e-08 prot_P78417 [extracellular] + pmet_HMR_1054_REV [peroxisome] → GSH [peroxisome] + hepoxilin A3 [peroxisome] | several | - | - | -
(reversible) (No9) | 2.89352e-08 prot_Q03013 [extracellular] + pmet_HMR_1054_REV [peroxisome] → GSH [peroxisome] + hepoxilin A3 [peroxisome] | several | - | - | -
(reversible) (No10) | 2.89352e-08 prot_O15217 [extracellular] + pmet_HMR_1054_REV [peroxisome] → GSH [peroxisome] + hepoxilin A3 [peroxisome] | several | - | - | -
(reversible) (No11) | 2.89352e-08 prot_Q9Y2Q3 [extracellular] + pmet_HMR_1054_REV [peroxisome] → GSH [peroxisome] + hepoxilin A3 [peroxisome] | several | - | - | -
(reversible) (No12) | 2.89352e-08 prot_P28161 [extracellular] + pmet_HMR_1054_REV [peroxisome] → GSH [peroxisome] + hepoxilin A3 [peroxisome] | several | - | - | -
(reversible) (No13) | 2.89352e-08 prot_P08263 [extracellular] + pmet_HMR_1054_REV [peroxisome] → GSH [peroxisome] + hepoxilin A3 [peroxisome] | several | - | - | -
(reversible) (No1) | 5.55556e-05 prot_P34913 [extracellular] + pmet_HMR_1055_REV [cytosol] → H2O [cytosol] + hepoxilin A3 [cytosol] | several | - | - | -
(reversible) (No2) | 0.000207452 prot_P07099 [extracellular] + pmet_HMR_1055_REV [cytosol] → H2O [cytosol] + hepoxilin A3 [cytosol] | several | - | - | -
(reversible) (No1) | 5.55556e-05 prot_P34913 [extracellular] + pmet_HMR_1057_REV [endoplasmic reticulum] → H2O [endoplasmic reticulum] + hepoxilin A3 [endoplasmic reticulum] | several | - | - | -
(reversible) (No2) | 0.000207452 prot_P07099 [extracellular] + pmet_HMR_1057_REV [endoplasmic reticulum] → H2O [endoplasmic reticulum] + hepoxilin A3 [endoplasmic reticulum] | several | - | - | -
(reversible) (No1) | 5.55556e-05 prot_P34913 [extracellular] + pmet_HMR_1058_REV [peroxisome] → H2O [peroxisome] + hepoxilin A3 [peroxisome] | several | - | - | -
(reversible) (No2) | 0.000207452 prot_P07099 [extracellular] + pmet_HMR_1058_REV [peroxisome] → H2O [peroxisome] + hepoxilin A3 [peroxisome] | several | - | - | -
(reversible) (No1) | 0.000572492 prot_Q14914 [extracellular] + pmet_HMR_1074_REV [cytosol] → 12(S)-HETE [cytosol] + H+ [cytosol] + NADH [cytosol] | several | - | - | -
(reversible) (No2) | 4.78927e-05 prot_Q53GQ0 [extracellular] + pmet_HMR_1074_REV [cytosol] → 12(S)-HETE [cytosol] + H+ [cytosol] + NADH [cytosol] | several | - | - | -
(reversible) (No5) | 7.21501e-06 prot_Q9Y371 [extracellular] + pmet_HMR_1088_REV [cytosol] → CoA [cytosol] + N-acetyl-LTE4 [cytosol] | several | - | - | -
(reversible) (No7) | 3.10945e-08 prot_Q9NST1 [extracellular] + pmet_HMR_1088_REV [cytosol] → CoA [cytosol] + N-acetyl-LTE4 [cytosol] | several | - | - | -
(reversible) (No8) | 9.25926e-05 prot_P41227 [extracellular] + pmet_HMR_1088_REV [cytosol] → CoA [cytosol] + N-acetyl-LTE4 [cytosol] | several | - | - | -
(reversible) (No10) | 7.21501e-06 prot_Q8NCC3 [extracellular] + pmet_HMR_1088_REV [cytosol] → CoA [cytosol] + N-acetyl-LTE4 [cytosol] | several | - | - | -
(reversible) (No12) | 7.21501e-06 prot_O15498 [extracellular] + pmet_HMR_1088_REV [cytosol] → CoA [cytosol] + N-acetyl-LTE4 [cytosol] | several | - | - | -
(reversible) (No14) | 7.21501e-06 prot_Q86UY6 [extracellular] + pmet_HMR_1088_REV [cytosol] → CoA [cytosol] + N-acetyl-LTE4 [cytosol] | several | - | - | -
(reversible) (No15) | 0.000383894 prot_Q6P1A2 [extracellular] + pmet_HMR_1088_REV [cytosol] → CoA [cytosol] + N-acetyl-LTE4 [cytosol] | several | - | - | -
(reversible) (No16) | 0.00154321 prot_Q9GZZ1 [extracellular] + pmet_HMR_1088_REV [cytosol] → CoA [cytosol] + N-acetyl-LTE4 [cytosol] | several | - | - | -
(reversible) (No18) | 7.21501e-06 prot_Q92604 [extracellular] + pmet_HMR_1088_REV [cytosol] → CoA [cytosol] + N-acetyl-LTE4 [cytosol] | several | - | - | -
(reversible) (No19) | 7.21501e-06 prot_Q96N66 [extracellular] + pmet_HMR_1088_REV [cytosol] → CoA [cytosol] + N-acetyl-LTE4 [cytosol] | several | - | - | -
(reversible) (No20) | 7.21501e-06 prot_Q9H0A0 [extracellular] + pmet_HMR_1088_REV [cytosol] → CoA [cytosol] + N-acetyl-LTE4 [cytosol] | several | - | - | -
(reversible) (No22) | 7.21501e-06 prot_Q5FWF5 [extracellular] + pmet_HMR_1088_REV [cytosol] → CoA [cytosol] + N-acetyl-LTE4 [cytosol] | several | - | - | -
(reversible) (No24) | 7.21501e-06 prot_Q9Y234 [extracellular] + pmet_HMR_1088_REV [cytosol] → CoA [cytosol] + N-acetyl-LTE4 [cytosol] | several | - | - | -
(reversible) (No25) | 0.000383894 prot_Q8NF37 [extracellular] + pmet_HMR_1088_REV [cytosol] → CoA [cytosol] + N-acetyl-LTE4 [cytosol] | several | - | - | -
(reversible) (No27) | 7.21501e-06 prot_Q9C0B5 [extracellular] + pmet_HMR_1088_REV [cytosol] → CoA [cytosol] + N-acetyl-LTE4 [cytosol] | several | - | - | -
(reversible) (No31) | 7.21501e-06 prot_Q56NI9 [extracellular] + pmet_HMR_1088_REV [cytosol] → CoA [cytosol] + N-acetyl-LTE4 [cytosol] | several | - | - | -
(reversible) (No32) | 7.21501e-06 prot_Q6UWP7 [extracellular] + pmet_HMR_1088_REV [cytosol] → CoA [cytosol] + N-acetyl-LTE4 [cytosol] | several | - | - | -
(reversible) (No33) | 0.00154321 prot_P61599 [extracellular] + pmet_HMR_1088_REV [cytosol] → CoA [cytosol] + N-acetyl-LTE4 [cytosol] | several | - | - | -
(reversible) (No35) | 7.21501e-06 prot_Q8IZN3 [extracellular] + pmet_HMR_1088_REV [cytosol] → CoA [cytosol] + N-acetyl-LTE4 [cytosol] | several | - | - | -
(reversible) (No38) | 7.21501e-06 prot_Q8IUH4 [extracellular] + pmet_HMR_1088_REV [cytosol] → CoA [cytosol] + N-acetyl-LTE4 [cytosol] | several | - | - | -
(reversible) (No42) | 7.21501e-06 prot_Q8IUH5 [extracellular] + pmet_HMR_1088_REV [cytosol] → CoA [cytosol] + N-acetyl-LTE4 [cytosol] | several | - | - | -
(reversible) (No45) | 7.21501e-06 prot_Q9NUE0 [extracellular] + pmet_HMR_1088_REV [cytosol] → CoA [cytosol] + N-acetyl-LTE4 [cytosol] | several | - | - | -
(reversible) (No5) | 7.21501e-06 prot_Q9Y371 [extracellular] + pmet_HMR_1091_REV [nucleus] → CoA [nucleus] + N-acetyl-LTE4 [nucleus] | several | - | - | -
(reversible) (No7) | 3.10945e-08 prot_Q9NST1 [extracellular] + pmet_HMR_1091_REV [nucleus] → CoA [nucleus] + N-acetyl-LTE4 [nucleus] | several | - | - | -
(reversible) (No8) | 9.25926e-05 prot_P41227 [extracellular] + pmet_HMR_1091_REV [nucleus] → CoA [nucleus] + N-acetyl-LTE4 [nucleus] | several | - | - | -
(reversible) (No10) | 7.21501e-06 prot_Q8NCC3 [extracellular] + pmet_HMR_1091_REV [nucleus] → CoA [nucleus] + N-acetyl-LTE4 [nucleus] | several | - | - | -
(reversible) (No12) | 7.21501e-06 prot_O15498 [extracellular] + pmet_HMR_1091_REV [nucleus] → CoA [nucleus] + N-acetyl-LTE4 [nucleus] | several | - | - | -
(reversible) (No14) | 7.21501e-06 prot_Q86UY6 [extracellular] + pmet_HMR_1091_REV [nucleus] → CoA [nucleus] + N-acetyl-LTE4 [nucleus] | several | - | - | -
(reversible) (No15) | 0.000383894 prot_Q6P1A2 [extracellular] + pmet_HMR_1091_REV [nucleus] → CoA [nucleus] + N-acetyl-LTE4 [nucleus] | several | - | - | -
(reversible) (No16) | 0.00154321 prot_Q9GZZ1 [extracellular] + pmet_HMR_1091_REV [nucleus] → CoA [nucleus] + N-acetyl-LTE4 [nucleus] | several | - | - | -
(reversible) (No18) | 7.21501e-06 prot_Q92604 [extracellular] + pmet_HMR_1091_REV [nucleus] → CoA [nucleus] + N-acetyl-LTE4 [nucleus] | several | - | - | -
(reversible) (No19) | 7.21501e-06 prot_Q96N66 [extracellular] + pmet_HMR_1091_REV [nucleus] → CoA [nucleus] + N-acetyl-LTE4 [nucleus] | several | - | - | -
(reversible) (No20) | 7.21501e-06 prot_Q9H0A0 [extracellular] + pmet_HMR_1091_REV [nucleus] → CoA [nucleus] + N-acetyl-LTE4 [nucleus] | several | - | - | -
(reversible) (No22) | 7.21501e-06 prot_Q5FWF5 [extracellular] + pmet_HMR_1091_REV [nucleus] → CoA [nucleus] + N-acetyl-LTE4 [nucleus] | several | - | - | -
(reversible) (No24) | 7.21501e-06 prot_Q9Y234 [extracellular] + pmet_HMR_1091_REV [nucleus] → CoA [nucleus] + N-acetyl-LTE4 [nucleus] | several | - | - | -
(reversible) (No25) | 0.000383894 prot_Q8NF37 [extracellular] + pmet_HMR_1091_REV [nucleus] → CoA [nucleus] + N-acetyl-LTE4 [nucleus] | several | - | - | -
(reversible) (No27) | 7.21501e-06 prot_Q9C0B5 [extracellular] + pmet_HMR_1091_REV [nucleus] → CoA [nucleus] + N-acetyl-LTE4 [nucleus] | several | - | - | -
(reversible) (No31) | 7.21501e-06 prot_Q56NI9 [extracellular] + pmet_HMR_1091_REV [nucleus] → CoA [nucleus] + N-acetyl-LTE4 [nucleus] | several | - | - | -
(reversible) (No32) | 7.21501e-06 prot_Q6UWP7 [extracellular] + pmet_HMR_1091_REV [nucleus] → CoA [nucleus] + N-acetyl-LTE4 [nucleus] | several | - | - | -
(reversible) (No33) | 0.00154321 prot_P61599 [extracellular] + pmet_HMR_1091_REV [nucleus] → CoA [nucleus] + N-acetyl-LTE4 [nucleus] | several | - | - | -
(reversible) (No35) | 7.21501e-06 prot_Q8IZN3 [extracellular] + pmet_HMR_1091_REV [nucleus] → CoA [nucleus] + N-acetyl-LTE4 [nucleus] | several | - | - | -
(reversible) (No38) | 7.21501e-06 prot_Q8IUH4 [extracellular] + pmet_HMR_1091_REV [nucleus] → CoA [nucleus] + N-acetyl-LTE4 [nucleus] | several | - | - | -
(reversible) (No42) | 7.21501e-06 prot_Q8IUH5 [extracellular] + pmet_HMR_1091_REV [nucleus] → CoA [nucleus] + N-acetyl-LTE4 [nucleus] | several | - | - | -
(reversible) (No45) | 7.21501e-06 prot_Q9NUE0 [extracellular] + pmet_HMR_1091_REV [nucleus] → CoA [nucleus] + N-acetyl-LTE4 [nucleus] | several | - | - | -
(reversible) (No1) | 0.0015753 prot_Q9H2F3 [extracellular] + pmet_HMR_1098_REV [cytosol] → 13,14-dihydro-15-oxo-lipoxin A4 [cytosol] + NADP+ [cytosol] | several | - | - | -
(reversible) (No4) | 1.55183e-06 prot_Q8N4T8 [extracellular] + pmet_HMR_1098_REV [cytosol] → 13,14-dihydro-15-oxo-lipoxin A4 [cytosol] + NADP+ [cytosol] | several | - | - | -
(reversible) (No5) | 1.55183e-06 prot_Q13363 [extracellular] + pmet_HMR_1098_REV [cytosol] → 13,14-dihydro-15-oxo-lipoxin A4 [cytosol] + NADP+ [cytosol] | several | - | - | -
(reversible) (No6) | 1.55183e-06 prot_Q8NBN7 [extracellular] + pmet_HMR_1098_REV [cytosol] → 13,14-dihydro-15-oxo-lipoxin A4 [cytosol] + NADP+ [cytosol] | several | - | - | -
(reversible) (No7) | 0.000548246 prot_Q9BUT1 [extracellular] + pmet_HMR_1098_REV [cytosol] → 13,14-dihydro-15-oxo-lipoxin A4 [cytosol] + NADP+ [cytosol] | several | - | - | -
(reversible) (No9) | 1.55183e-06 prot_P80365 [extracellular] + pmet_HMR_1098_REV [cytosol] → 13,14-dihydro-15-oxo-lipoxin A4 [cytosol] + NADP+ [cytosol] | several | - | - | -
(reversible) (No11) | 0.00019425 prot_Q04828 [extracellular] + pmet_HMR_1098_REV [cytosol] → 13,14-dihydro-15-oxo-lipoxin A4 [cytosol] + NADP+ [cytosol] | several | - | - | -
(reversible) (No12) | 5.77741e-08 prot_P11766 [extracellular] + pmet_HMR_1098_REV [cytosol] → 13,14-dihydro-15-oxo-lipoxin A4 [cytosol] + NADP+ [cytosol] | several | - | - | -
(reversible) (No13) | 1.55183e-06 prot_O60218 [extracellular] + pmet_HMR_1098_REV [cytosol] → 13,14-dihydro-15-oxo-lipoxin A4 [cytosol] + NADP+ [cytosol] | several | - | - | -
(reversible) (No14) | 4.78927e-05 prot_Q8NBQ5 [extracellular] + pmet_HMR_1098_REV [cytosol] → 13,14-dihydro-15-oxo-lipoxin A4 [cytosol] + NADP+ [cytosol] | several | - | - | -
(reversible) (No16) | 4.78927e-05 prot_Q92506 [extracellular] + pmet_HMR_1098_REV [cytosol] → 13,14-dihydro-15-oxo-lipoxin A4 [cytosol] + NADP+ [cytosol] | several | - | - | -
(reversible) (No18) | 1.55183e-06 prot_Q9HBH5 [extracellular] + pmet_HMR_1098_REV [cytosol] → 13,14-dihydro-15-oxo-lipoxin A4 [cytosol] + NADP+ [cytosol] | several | - | - | -
(reversible) (No1) | 1.55183e-06 prot_Q9BTZ2 [extracellular] + pmet_HMR_1116_REV [cytosol] → 12-oxo-10,11-dihydro-20-COOH-LTB4 [cytosol] + NADP+ [cytosol] | several | - | - | -
(reversible) (No2) | 1.55183e-06 prot_P16152 [extracellular] + pmet_HMR_1116_REV [cytosol] → 12-oxo-10,11-dihydro-20-COOH-LTB4 [cytosol] + NADP+ [cytosol] | several | - | - | -
(reversible) (No1) | 1.55183e-06 prot_Q9BTZ2 [extracellular] + pmet_HMR_1117_REV [endoplasmic reticulum] → 12-oxo-10,11-dihydro-20-COOH-LTB4 [endoplasmic reticulum] + NADP+ [endoplasmic reticulum] | several | - | - | -
(reversible) (No2) | 1.55183e-06 prot_P16152 [extracellular] + pmet_HMR_1117_REV [endoplasmic reticulum] → 12-oxo-10,11-dihydro-20-COOH-LTB4 [endoplasmic reticulum] + NADP+ [endoplasmic reticulum] | several | - | - | -
(reversible) (No1) | 2.89352e-08 prot_P10620 [extracellular] + pmet_HMR_1119_REV [cytosol] → 12-keto-LTB4 [cytosol] + GSH [cytosol] | several | - | - | -
(reversible) (No3) | 2.89352e-08 prot_Q99735 [extracellular] + pmet_HMR_1119_REV [cytosol] → 12-keto-LTB4 [cytosol] + GSH [cytosol] | several | - | - | -
(reversible) (No4) | 2.89352e-08 prot_O43708 [extracellular] + pmet_HMR_1119_REV [cytosol] → 12-keto-LTB4 [cytosol] + GSH [cytosol] | several | - | - | -
(reversible) (No5) | 2.89352e-08 prot_P09488 [extracellular] + pmet_HMR_1119_REV [cytosol] → 12-keto-LTB4 [cytosol] + GSH [cytosol] | several | - | - | -
(reversible) (No6) | 2.89352e-08 prot_P21266 [extracellular] + pmet_HMR_1119_REV [cytosol] → 12-keto-LTB4 [cytosol] + GSH [cytosol] | several | - | - | -
(reversible) (No8) | 2.89352e-08 prot_P78417 [extracellular] + pmet_HMR_1119_REV [cytosol] → 12-keto-LTB4 [cytosol] + GSH [cytosol] | several | - | - | -
(reversible) (No9) | 2.89352e-08 prot_Q03013 [extracellular] + pmet_HMR_1119_REV [cytosol] → 12-keto-LTB4 [cytosol] + GSH [cytosol] | several | - | - | -
(reversible) (No10) | 2.89352e-08 prot_O15217 [extracellular] + pmet_HMR_1119_REV [cytosol] → 12-keto-LTB4 [cytosol] + GSH [cytosol] | several | - | - | -
(reversible) (No11) | 2.89352e-08 prot_Q9Y2Q3 [extracellular] + pmet_HMR_1119_REV [cytosol] → 12-keto-LTB4 [cytosol] + GSH [cytosol] | several | - | - | -
(reversible) (No12) | 2.89352e-08 prot_P28161 [extracellular] + pmet_HMR_1119_REV [cytosol] → 12-keto-LTB4 [cytosol] + GSH [cytosol] | several | - | - | -
(reversible) (No13) | 2.89352e-08 prot_P08263 [extracellular] + pmet_HMR_1119_REV [cytosol] → 12-keto-LTB4 [cytosol] + GSH [cytosol] | several | - | - | -
(reversible) (No1) | 2.89352e-08 prot_P10620 [extracellular] + pmet_HMR_1120_REV [mitochondria] → 12-keto-LTB4 [mitochondria] + GSH [mitochondria] | several | - | - | -
(reversible) (No3) | 2.89352e-08 prot_Q99735 [extracellular] + pmet_HMR_1120_REV [mitochondria] → 12-keto-LTB4 [mitochondria] + GSH [mitochondria] | several | - | - | -
(reversible) (No4) | 2.89352e-08 prot_O43708 [extracellular] + pmet_HMR_1120_REV [mitochondria] → 12-keto-LTB4 [mitochondria] + GSH [mitochondria] | several | - | - | -
(reversible) (No5) | 2.89352e-08 prot_P09488 [extracellular] + pmet_HMR_1120_REV [mitochondria] → 12-keto-LTB4 [mitochondria] + GSH [mitochondria] | several | - | - | -
(reversible) (No6) | 2.89352e-08 prot_P21266 [extracellular] + pmet_HMR_1120_REV [mitochondria] → 12-keto-LTB4 [mitochondria] + GSH [mitochondria] | several | - | - | -
(reversible) (No8) | 2.89352e-08 prot_P78417 [extracellular] + pmet_HMR_1120_REV [mitochondria] → 12-keto-LTB4 [mitochondria] + GSH [mitochondria] | several | - | - | -
(reversible) (No9) | 2.89352e-08 prot_Q03013 [extracellular] + pmet_HMR_1120_REV [mitochondria] → 12-keto-LTB4 [mitochondria] + GSH [mitochondria] | several | - | - | -
(reversible) (No10) | 2.89352e-08 prot_O15217 [extracellular] + pmet_HMR_1120_REV [mitochondria] → 12-keto-LTB4 [mitochondria] + GSH [mitochondria] | several | - | - | -
(reversible) (No11) | 2.89352e-08 prot_Q9Y2Q3 [extracellular] + pmet_HMR_1120_REV [mitochondria] → 12-keto-LTB4 [mitochondria] + GSH [mitochondria] | several | - | - | -
(reversible) (No12) | 2.89352e-08 prot_P28161 [extracellular] + pmet_HMR_1120_REV [mitochondria] → 12-keto-LTB4 [mitochondria] + GSH [mitochondria] | several | - | - | -
(reversible) (No13) | 2.89352e-08 prot_P08263 [extracellular] + pmet_HMR_1120_REV [mitochondria] → 12-keto-LTB4 [mitochondria] + GSH [mitochondria] | several | - | - | -
(reversible) (No1) | 2.89352e-08 prot_P10620 [extracellular] + pmet_HMR_1121_REV [endoplasmic reticulum] → 12-keto-LTB4 [endoplasmic reticulum] + GSH [endoplasmic reticulum] | several | - | - | -
(reversible) (No3) | 2.89352e-08 prot_Q99735 [extracellular] + pmet_HMR_1121_REV [endoplasmic reticulum] → 12-keto-LTB4 [endoplasmic reticulum] + GSH [endoplasmic reticulum] | several | - | - | -
(reversible) (No4) | 2.89352e-08 prot_O43708 [extracellular] + pmet_HMR_1121_REV [endoplasmic reticulum] → 12-keto-LTB4 [endoplasmic reticulum] + GSH [endoplasmic reticulum] | several | - | - | -
(reversible) (No5) | 2.89352e-08 prot_P09488 [extracellular] + pmet_HMR_1121_REV [endoplasmic reticulum] → 12-keto-LTB4 [endoplasmic reticulum] + GSH [endoplasmic reticulum] | several | - | - | -
(reversible) (No6) | 2.89352e-08 prot_P21266 [extracellular] + pmet_HMR_1121_REV [endoplasmic reticulum] → 12-keto-LTB4 [endoplasmic reticulum] + GSH [endoplasmic reticulum] | several | - | - | -
(reversible) (No8) | 2.89352e-08 prot_P78417 [extracellular] + pmet_HMR_1121_REV [endoplasmic reticulum] → 12-keto-LTB4 [endoplasmic reticulum] + GSH [endoplasmic reticulum] | several | - | - | -
(reversible) (No9) | 2.89352e-08 prot_Q03013 [extracellular] + pmet_HMR_1121_REV [endoplasmic reticulum] → 12-keto-LTB4 [endoplasmic reticulum] + GSH [endoplasmic reticulum] | several | - | - | -
(reversible) (No10) | 2.89352e-08 prot_O15217 [extracellular] + pmet_HMR_1121_REV [endoplasmic reticulum] → 12-keto-LTB4 [endoplasmic reticulum] + GSH [endoplasmic reticulum] | several | - | - | -
(reversible) (No11) | 2.89352e-08 prot_Q9Y2Q3 [extracellular] + pmet_HMR_1121_REV [endoplasmic reticulum] → 12-keto-LTB4 [endoplasmic reticulum] + GSH [endoplasmic reticulum] | several | - | - | -
(reversible) (No12) | 2.89352e-08 prot_P28161 [extracellular] + pmet_HMR_1121_REV [endoplasmic reticulum] → 12-keto-LTB4 [endoplasmic reticulum] + GSH [endoplasmic reticulum] | several | - | - | -
(reversible) (No13) | 2.89352e-08 prot_P08263 [extracellular] + pmet_HMR_1121_REV [endoplasmic reticulum] → 12-keto-LTB4 [endoplasmic reticulum] + GSH [endoplasmic reticulum] | several | - | - | -
(reversible) (No1) | 2.89352e-08 prot_P10620 [extracellular] + pmet_HMR_1122_REV [peroxisome] → 12-keto-LTB4 [peroxisome] + GSH [peroxisome] | several | - | - | -
(reversible) (No3) | 2.89352e-08 prot_Q99735 [extracellular] + pmet_HMR_1122_REV [peroxisome] → 12-keto-LTB4 [peroxisome] + GSH [peroxisome] | several | - | - | -
(reversible) (No4) | 2.89352e-08 prot_O43708 [extracellular] + pmet_HMR_1122_REV [peroxisome] → 12-keto-LTB4 [peroxisome] + GSH [peroxisome] | several | - | - | -
(reversible) (No5) | 2.89352e-08 prot_P09488 [extracellular] + pmet_HMR_1122_REV [peroxisome] → 12-keto-LTB4 [peroxisome] + GSH [peroxisome] | several | - | - | -
(reversible) (No6) | 2.89352e-08 prot_P21266 [extracellular] + pmet_HMR_1122_REV [peroxisome] → 12-keto-LTB4 [peroxisome] + GSH [peroxisome] | several | - | - | -
(reversible) (No8) | 2.89352e-08 prot_P78417 [extracellular] + pmet_HMR_1122_REV [peroxisome] → 12-keto-LTB4 [peroxisome] + GSH [peroxisome] | several | - | - | -
(reversible) (No9) | 2.89352e-08 prot_Q03013 [extracellular] + pmet_HMR_1122_REV [peroxisome] → 12-keto-LTB4 [peroxisome] + GSH [peroxisome] | several | - | - | -
(reversible) (No10) | 2.89352e-08 prot_O15217 [extracellular] + pmet_HMR_1122_REV [peroxisome] → 12-keto-LTB4 [peroxisome] + GSH [peroxisome] | several | - | - | -
(reversible) (No11) | 2.89352e-08 prot_Q9Y2Q3 [extracellular] + pmet_HMR_1122_REV [peroxisome] → 12-keto-LTB4 [peroxisome] + GSH [peroxisome] | several | - | - | -
(reversible) (No12) | 2.89352e-08 prot_P28161 [extracellular] + pmet_HMR_1122_REV [peroxisome] → 12-keto-LTB4 [peroxisome] + GSH [peroxisome] | several | - | - | -
(reversible) (No13) | 2.89352e-08 prot_P08263 [extracellular] + pmet_HMR_1122_REV [peroxisome] → 12-keto-LTB4 [peroxisome] + GSH [peroxisome] | several | - | - | -
(reversible) (No1) | 1.55183e-06 prot_Q9BTZ2 [extracellular] + pmet_HMR_1123_REV [cytosol] → 10,11-dihydro-12R-hydroxy-LTC4 [cytosol] + NADP+ [cytosol] | several | - | - | -
(reversible) (No2) | 1.55183e-06 prot_P16152 [extracellular] + pmet_HMR_1123_REV [cytosol] → 10,11-dihydro-12R-hydroxy-LTC4 [cytosol] + NADP+ [cytosol] | several | - | - | -
(reversible) (No1) | 1.55183e-06 prot_Q9BTZ2 [extracellular] + pmet_HMR_1124_REV [mitochondria] → 10,11-dihydro-12R-hydroxy-LTC4 [mitochondria] + NADP+ [mitochondria] | several | - | - | -
(reversible) (No2) | 1.55183e-06 prot_P16152 [extracellular] + pmet_HMR_1124_REV [mitochondria] → 10,11-dihydro-12R-hydroxy-LTC4 [mitochondria] + NADP+ [mitochondria] | several | - | - | -
(reversible) (No1) | 1.55183e-06 prot_Q9BTZ2 [extracellular] + pmet_HMR_1125_REV [peroxisome] → 10,11-dihydro-12R-hydroxy-LTC4 [peroxisome] + NADP+ [peroxisome] | several | - | - | -
(reversible) (No2) | 1.55183e-06 prot_P16152 [extracellular] + pmet_HMR_1125_REV [peroxisome] → 10,11-dihydro-12R-hydroxy-LTC4 [peroxisome] + NADP+ [peroxisome] | several | - | - | -
(reversible) (No2) | 3.12813e-05 prot_P28332 [extracellular] + pmet_HMR_1129_REV [cytosol] → 20-OH-LTB4 [cytosol] + NAD+ [cytosol] | several | - | - | -
(reversible) (No3) | 5.44662e-07 prot_P11766 [extracellular] + pmet_HMR_1129_REV [cytosol] → 20-OH-LTB4 [cytosol] + NAD+ [cytosol] | several | - | - | -
(reversible) (No4) | 3.12813e-05 prot_P08319 [extracellular] + pmet_HMR_1129_REV [cytosol] → 20-OH-LTB4 [cytosol] + NAD+ [cytosol] | several | - | - | -
(reversible) (No2) | 3.12813e-05 prot_P28332 [extracellular] + pmet_HMR_1130_REV [mitochondria] → 20-OH-LTB4 [mitochondria] + NAD+ [mitochondria] | several | - | - | -
(reversible) (No3) | 5.44662e-07 prot_P11766 [extracellular] + pmet_HMR_1130_REV [mitochondria] → 20-OH-LTB4 [mitochondria] + NAD+ [mitochondria] | several | - | - | -
(reversible) (No4) | 3.12813e-05 prot_P08319 [extracellular] + pmet_HMR_1130_REV [mitochondria] → 20-OH-LTB4 [mitochondria] + NAD+ [mitochondria] | several | - | - | -
(reversible) (No2) | 3.12813e-05 prot_P28332 [extracellular] + pmet_HMR_1131_REV [endoplasmic reticulum] → 20-OH-LTB4 [endoplasmic reticulum] + NAD+ [endoplasmic reticulum] | several | - | - | -
(reversible) (No3) | 5.44662e-07 prot_P11766 [extracellular] + pmet_HMR_1131_REV [endoplasmic reticulum] → 20-OH-LTB4 [endoplasmic reticulum] + NAD+ [endoplasmic reticulum] | several | - | - | -
(reversible) (No4) | 3.12813e-05 prot_P08319 [extracellular] + pmet_HMR_1131_REV [endoplasmic reticulum] → 20-OH-LTB4 [endoplasmic reticulum] + NAD+ [endoplasmic reticulum] | several | - | - | -
(reversible) (No1) | 7.93651e-05 prot_P51648 [extracellular] + pmet_HMR_1132_REV [cytosol] → 20-COOH-LTB4 [cytosol] + H+ [cytosol] + NADH [cytosol] | several | - | - | -
(reversible) (No2) | 7.93651e-05 prot_P05091 [extracellular] + pmet_HMR_1132_REV [cytosol] → 20-COOH-LTB4 [cytosol] + H+ [cytosol] + NADH [cytosol] | several | - | - | -
(reversible) (No3) | 7.93651e-05 prot_P30837 [extracellular] + pmet_HMR_1132_REV [cytosol] → 20-COOH-LTB4 [cytosol] + H+ [cytosol] + NADH [cytosol] | several | - | - | -
(reversible) (No4) | 7.93651e-05 prot_P49189 [extracellular] + pmet_HMR_1132_REV [cytosol] → 20-COOH-LTB4 [cytosol] + H+ [cytosol] + NADH [cytosol] | several | - | - | -
(reversible) (No5) | 7.93651e-05 prot_P49419 [extracellular] + pmet_HMR_1132_REV [cytosol] → 20-COOH-LTB4 [cytosol] + H+ [cytosol] + NADH [cytosol] | several | - | - | -
(reversible) (No1) | 7.93651e-05 prot_P51648 [extracellular] + pmet_HMR_1133_REV [mitochondria] → 20-COOH-LTB4 [mitochondria] + H+ [mitochondria] + NADH [mitochondria] | several | - | - | -
(reversible) (No2) | 7.93651e-05 prot_P05091 [extracellular] + pmet_HMR_1133_REV [mitochondria] → 20-COOH-LTB4 [mitochondria] + H+ [mitochondria] + NADH [mitochondria] | several | - | - | -
(reversible) (No3) | 7.93651e-05 prot_P30837 [extracellular] + pmet_HMR_1133_REV [mitochondria] → 20-COOH-LTB4 [mitochondria] + H+ [mitochondria] + NADH [mitochondria] | several | - | - | -
(reversible) (No4) | 7.93651e-05 prot_P49189 [extracellular] + pmet_HMR_1133_REV [mitochondria] → 20-COOH-LTB4 [mitochondria] + H+ [mitochondria] + NADH [mitochondria] | several | - | - | -
(reversible) (No5) | 7.93651e-05 prot_P49419 [extracellular] + pmet_HMR_1133_REV [mitochondria] → 20-COOH-LTB4 [mitochondria] + H+ [mitochondria] + NADH [mitochondria] | several | - | - | -
(reversible) (No1) | 7.93651e-05 prot_P51648 [extracellular] + pmet_HMR_1134_REV [endoplasmic reticulum] → 20-COOH-LTB4 [endoplasmic reticulum] + H+ [endoplasmic reticulum] + NADH [endoplasmic reticulum] | several | - | - | -
(reversible) (No2) | 7.93651e-05 prot_P05091 [extracellular] + pmet_HMR_1134_REV [endoplasmic reticulum] → 20-COOH-LTB4 [endoplasmic reticulum] + H+ [endoplasmic reticulum] + NADH [endoplasmic reticulum] | several | - | - | -
(reversible) (No3) | 7.93651e-05 prot_P30837 [extracellular] + pmet_HMR_1134_REV [endoplasmic reticulum] → 20-COOH-LTB4 [endoplasmic reticulum] + H+ [endoplasmic reticulum] + NADH [endoplasmic reticulum] | several | - | - | -
(reversible) (No4) | 7.93651e-05 prot_P49189 [extracellular] + pmet_HMR_1134_REV [endoplasmic reticulum] → 20-COOH-LTB4 [endoplasmic reticulum] + H+ [endoplasmic reticulum] + NADH [endoplasmic reticulum] | several | - | - | -
(reversible) (No5) | 7.93651e-05 prot_P49419 [extracellular] + pmet_HMR_1134_REV [endoplasmic reticulum] → 20-COOH-LTB4 [endoplasmic reticulum] + H+ [endoplasmic reticulum] + NADH [endoplasmic reticulum] | several | - | - | -
(reversible) (No1) | 1.14312e-06 prot_Q9BTZ2 [extracellular] + pmet_HMR_1146_REV [cytosol] → 5-oxo-6-trans-LTB4 [cytosol] + H+ [cytosol] + NADPH [cytosol] | several | - | - | -
(reversible) (No2) | 1.14312e-06 prot_P16152 [extracellular] + pmet_HMR_1146_REV [cytosol] → 5-oxo-6-trans-LTB4 [cytosol] + H+ [cytosol] + NADPH [cytosol] | several | - | - | -
(reversible) (No1) | 1.14312e-06 prot_Q9BTZ2 [extracellular] + pmet_HMR_1147_REV [mitochondria] → 5-oxo-6-trans-LTB4 [mitochondria] + H+ [mitochondria] + NADPH [mitochondria] | several | - | - | -

Subsystem: Transport